Inositol phosphate metabolism in Bacillus cereus BAG2X1 1
Subsystem of AGORA2 Bacillus cereus BAG2X1 1, a genome-scale metabolic model of Bacillus cereus BAG2X1 1, version 2.01. It holds 4 reactions and 2 genes.

- H2O + 1D-myo-inositol 1-phosphate(2-) → myo-inositol + phosphate in the cytosol. Myo-Inositol 1-Phosphatase (EC 3.1.3.25), encoded by ICU_RS07240.
- H2O + 1D-myo-inositol 3-phosphate(2-) → myo-inositol + phosphate in the cytosol. Myo-Inositol 3-Phosphatase (EC 3.1.3.25), encoded by ICU_RS07240.
- H2O + 1D-myo-inositol 4-phosphate(2-) → myo-inositol + phosphate in the cytosol. Myo-Inositol 4-Phosphatase (EC 3.1.3.25), encoded by ICU_RS07240.
- ATP + 1-phosphatidyl-1D-myo-inositol 4-phosphate(3-) ⇌ ADP + H+ + phosphatidylinositol 4,5-bisphosphate in the cytosol. ATP:1-phosphatidyl-1D-myo-inositol-4-phosphate 5-phosphotransferase, encoded by WP_000836645.1.